Model Exported from COBRA Toolbox (LucaKristinas/msc-thesis-metabolism-to-ecology): Transport
Organism: an organism or community that the file does not name
84 reactions and 92 genes.

- D-Fructose [extracellular] + ATP [cytosol] + H2O [cytosol] => ADP [cytosol] + H+ [cytosol] + Phosphate [cytosol] + D-Fructose [cytosol]. fructose transport via ABC system, encoded by I3242_07400 and I3242_07395 and I3242_07390 and I3242_07385.
- D-Ribose [extracellular] + ATP [cytosol] + H2O [cytosol] => ADP [cytosol] + H+ [cytosol] + Phosphate [cytosol] + D-Ribose [cytosol]. D-ribose transport via ABC system (EC 3.6.3.17), encoded by I3242_07400 and I3242_07395 and I3242_07390 and I3242_07385.
- alpha-D-Glucose [extracellular] + H+ [extracellular] => H+ [cytosol] + alpha-D-Glucose [cytosol]. D-glucose transport in via proton symport, encoded by I3242_08500. PMID 16452407, 15659175.
- Raffinose [extracellular] + ATP [cytosol] + H2O [cytosol] => ADP [cytosol] + H+ [cytosol] + Phosphate [cytosol] + Raffinose [cytosol]. raffinose transport in via ABC system, encoded by I3242_09855 and I3242_09850 and I3242_09845 and I3242_09955.
- Melibiose [extracellular] + ATP [cytosol] + H2O [cytosol] => ADP [cytosol] + H+ [cytosol] + Phosphate [cytosol] + Melibiose [cytosol]. melibiose transport in via ABC system, encoded by I3242_09855 and I3242_09850 and I3242_09845 and I3242_09955.
- D-Galactose [extracellular] + H+ [extracellular] => H+ [cytosol] + D-Galactose [cytosol]. D-galactose transport in via proton symport, encoded by I3242_07745 or I3242_08500.
- Sucrose [extracellular] + H+ [extracellular] => H+ [cytosol] + Sucrose [cytosol]. sucrose transport via proton symport, encoded by I3242_07010.
- Maltose [extracellular] + ATP [cytosol] + 2 H2O [cytosol] + Sucrose [cytosol] => ADP [cytosol] + H+ [cytosol] + 2 alpha-D-Glucose [cytosol] + D-Fructose [cytosol] + D-Glucose 1-phosphate [cytosol]. Lumped reaction for: Pseudo_Group_1, SUCPHOS, no gene assigned.
- Sucrose [extracellular] + Sodium [extracellular] => Sucrose [cytosol] + Sodium [cytosol]. sucrose transport in via sodium symport, encoded by I3242_00555.
- Lactose [extracellular] + H+ [extracellular] <=> H+ [cytosol] + Lactose [cytosol]. lactose transport via proton symport, encoded by I3242_07745. PMID 24077711, 18539808.
- Lactose [extracellular] + ATP [cytosol] + H2O [cytosol] => ADP [cytosol] + H+ [cytosol] + Phosphate [cytosol] + Lactose [cytosol]. lactose transport via ABC system (import), encoded by I3242_09955 and I3242_02305 and I3242_02300 and I3242_02280 and I3242_02275.
- L-Arabinose [extracellular] + H+ [extracellular] <=> H+ [cytosol] + L-Arabinose [cytosol]. Arabinose-proton symporter via proton symport, encoded by I3242_01825.
- L-Arabinose [extracellular] + ATP [cytosol] + H2O [cytosol] => ADP [cytosol] + H+ [cytosol] + Phosphate [cytosol] + L-Arabinose [cytosol]. L-arabinose transport via ABC system (EC 3.6.3.17), encoded by I3242_08175 and I3242_08165 and I3242_08160 and I3242_08155.
- L-Glutamate [extracellular] + ATP [cytosol] + H2O [cytosol] => ADP [cytosol] + H+ [cytosol] + Phosphate [cytosol] + L-Glutamate [cytosol]. L-glutamate transport via ABC system (EC 3.6.3.21), encoded by I3242_07465 and I3242_07460 and I3242_07455 and I3242_07470.
- 2 H2O [cytosol] + Dihydroneopterin [cytosol] + 2 Nicotinamide adenine dinucleotide phosphate - reduced [cytosol] + 3 4-Aminobenzoate [cytosol] + 3 ATP [cytosol] + 2-Amino-4-hydroxy-6-hydroxymethyl-7,8-dihydropteridine [cytosol] + L-Glutamate [cytosol] + GTP [cytosol] + Folate [extracellular] + H+ [extracellular] => 2 Phosphate [cytosol] + 5 H+ [cytosol] + 7,8-Dihydrofolate [cytosol] + 2 Nicotinamide adenine dinucleotide phosphate [cytosol] + 5,6,7,8-Tetrahydrofolate [cytosol] + 3 Diphosphate [cytosol] + 2 Dihydropteroate [cytosol] + 2 AMP [cytosol] + ADP [cytosol] + 2 Glycolaldehyde [cytosol] + Formate [cytosol]. Lumped reaction for: DNMPPA, DHFR, Pseudo_Group_52, DHFS, Pseudo_Group_51, DHNPA, DNTPPA, GTPCI, Pseudo_Group_9, DHPS, no gene assigned.
- H+ [extracellular] + Formate [cytosol] => Formate [extracellular] + H+ [cytosol]. formate transport out via proton antiport, no gene assigned.
- 3 H2O [cytosol] + L-Cysteine [cytosol] + O-Succinyl-L-homoserine [cytosol] + Hydrogen sulfide [cytosol] + 2 S-Adenosyl-L-homocysteine [cytosol] + 2 ATP [cytosol] + Reduced thioredoxin [cytosol] + L-Methionine Sulfoxide [extracellular] + Methanethiol [extracellular] + L-Serine [cytosol] + 5,6,7,8-Tetrahydrofolate [cytosol] + 2 L-Glutamate [cytosol] + Nicotinamide adenine dinucleotide phosphate - reduced [cytosol] + L-Homoserine [cytosol] + Succinyl-CoA [cytosol] => 2 Ammonium [cytosol] + Pyruvate [cytosol] + 3 L-Homocysteine [cytosol] + 2 H+ [cytosol] + 2 Succinate [cytosol] + Adenine [cytosol] + Adenosine [cytosol] + 2 Phosphate [cytosol] + Diphosphate [cytosol] + S-Adenosyl-L-methionine [cytosol] + Oxidized thioredoxin [cytosol] + ADP [cytosol] + 2 Methanethiol [cytosol] + 2-Oxobutanoate [cytosol] + Glycine [cytosol] + Nicotinamide adenine dinucleotide phosphate [cytosol] + Coenzyme A [cytosol]. Lumped reaction for: CYSTL, CGS, SHSL2r, Pseudo_Group_22, AhCi, METAT, Pseudo_Group_6, Pseudo_Group_4, GHMT2, Pseudo_Group_21, HSST, no gene assigned.
- L-Serine [cytosol] + L-Homocysteine [cytosol] + 2 H2O [cytosol] + 2 ATP [cytosol] + tRNA(Cys) [cytosol] + Cys-Gly [extracellular] => Ammonium [cytosol] + L-Cysteine [cytosol] + 2-Oxobutanoate [cytosol] + AMP [cytosol] + Diphosphate [cytosol] + L-Cysteinyl-tRNA(Cys) [cytosol] + ADP [cytosol] + H+ [cytosol] + Phosphate [cytosol] + Glycine [cytosol]. Lumped reaction for: CYSTS, CYSTGLr, CYSTRS, Pseudo_Group_5, no gene assigned.
- Nicotinamide adenine dinucleotide [cytosol] + H+ [extracellular] + L-Lactate [extracellular] <=> 2 H+ [cytosol] + Pyruvate [cytosol] + Nicotinamide adenine dinucleotide - reduced [cytosol]. Lumped reaction for: LDH_L, L-LACt2r, no gene assigned.
- H+ [extracellular] + Succinate [cytosol] => Succinate [extracellular] + H+ [cytosol]. succinate transport out via proton antiport, encoded by I3242_07770.
- H+ [extracellular] + Uracil [extracellular] => H+ [cytosol] + Uracil [cytosol]. uracil transport via proton symport, encoded by I3242_03765 or I3242_03665 or I3242_00645 or I3242_08950.
- H+ [extracellular] + Xanthine [extracellular] => H+ [cytosol] + Xanthine [cytosol]. xanthine transport in via proton symport, encoded by I3242_03765 or I3242_03665 or I3242_00645 or I3242_08950.
- Chloride [extracellular] <=> Chloride [cytosol]. chloride (Cl-1) transport via diffusion, encoded by I3242_03490 or I3242_00505.
- magnesium [extracellular] <=> magnesium [cytosol]. magnesium (Mg+2) transport via diffusion, encoded by I3242_06030.
- H+ [extracellular] + Hypoxanthine [extracellular] <=> H+ [cytosol] + Hypoxanthine [cytosol]. hypoxanthine reversible transport via proton symport, encoded by I3242_08950.
- Ammonium [extracellular] <=> Ammonium [cytosol]. ammonia reversible transport, encoded by I3242_01030.
- Mn2+ [extracellular] + H+ [extracellular] => H+ [cytosol] + Mn2+ [cytosol]. manganese (Mn+2) transport in via proton symport, encoded by I3242_01870.
- Fe2+ [extracellular] + ATP [cytosol] + H2O [cytosol] => ADP [cytosol] + H+ [cytosol] + Phosphate [cytosol] + Fe2+ [cytosol]. iron (II) via ABC transport, encoded by I3242_00945 and I3242_00935 and I3242_00930 and I3242_00940 and I3242_00950 and I3242_00955.
- Fe3+ [extracellular] + ATP [cytosol] + H2O [cytosol] => ADP [cytosol] + H+ [cytosol] + Phosphate [cytosol] + Fe3+ [cytosol]. iron (III) transport via ABC system (EC 3.6.3.30), no gene assigned.
- molybdate [extracellular] + ATP [cytosol] + H2O [cytosol] => ADP [cytosol] + H+ [cytosol] + Phosphate [cytosol] + molybdate [cytosol]. molybdate transport via ABC system (EC 3.6.3.29), encoded by I3242_04080.
- potassium [extracellular] + H+ [extracellular] => H+ [cytosol] + potassium [cytosol]. potassium transport in via proton symport, encoded by I3242_02980 or I3242_02975 or I3242_09995 or I3242_09490.
- Phosphate [extracellular] + ATP [cytosol] + H2O [cytosol] => ADP [cytosol] + H+ [cytosol] + 2 Phosphate [cytosol]. phosphate transport via ABC system (EC 3.6.3.27), encoded by I3242_01545 and I3242_01550 and I3242_01555 and I3242_01560.
- Phosphate [extracellular] + H+ [extracellular] <=> H+ [cytosol] + Phosphate [cytosol]. Phosphate reversible transport via symport, encoded by I3242_03695.
- L-Valine [extracellular] + ATP [cytosol] + H2O [cytosol] => ADP [cytosol] + H+ [cytosol] + Phosphate [cytosol] + L-Valine [cytosol]. L-valine transport via ABC system, encoded by I3242_08055 and I3242_08050 and I3242_08045 and I3242_08040 and I3242_08035.
- L-Valine [extracellular] + H+ [extracellular] <=> H+ [cytosol] + L-Valine [cytosol]. valine reversible transport via proton symport, encoded by I3242_05750 or I3242_08305.
- L-Leucine [extracellular] + ATP [cytosol] + H2O [cytosol] => ADP [cytosol] + H+ [cytosol] + Phosphate [cytosol] + L-Leucine [cytosol]. L-leucine transport via ABC system, encoded by I3242_08055 and I3242_08050 and I3242_08045 and I3242_08040 and I3242_08035.
- L-Leucine [extracellular] + H+ [extracellular] <=> H+ [cytosol] + L-Leucine [cytosol]. L-leucine reversible transport via proton symport, encoded by I3242_05750 or I3242_08305.
- L-Isoleucine [extracellular] + ATP [cytosol] + H2O [cytosol] => ADP [cytosol] + H+ [cytosol] + Phosphate [cytosol] + L-Isoleucine [cytosol]. L-isoleucine transport via ABC system, encoded by I3242_08055 and I3242_08050 and I3242_08045 and I3242_08040 and I3242_08035.
- L-Isoleucine [extracellular] + H+ [extracellular] <=> H+ [cytosol] + L-Isoleucine [cytosol]. L-isoleucine reversible transport via proton symport, encoded by I3242_05750 or I3242_08305.
- L-Threonine [extracellular] + ATP [cytosol] + H2O [cytosol] => ADP [cytosol] + H+ [cytosol] + Phosphate [cytosol] + L-Threonine [cytosol]. L-threonine transport via ABC system, encoded by I3242_08055 and I3242_08050 and I3242_08045 and I3242_08040 and I3242_08035.
- L-Histidine [extracellular] + ATP [cytosol] + H2O [cytosol] => ADP [cytosol] + H+ [cytosol] + Phosphate [cytosol] + L-Histidine [cytosol]. L-histidine transport via ABC system (EC 3.6.3.21), no gene assigned.
- L-Glutamine [extracellular] + ATP [cytosol] + H2O [cytosol] => L-Glutamine [cytosol] + ADP [cytosol] + H+ [cytosol] + Phosphate [cytosol]. L-glutamine transport via ABC system (EC 3.6.3.21), encoded by I3242_07175 and I3242_07170 and I3242_07165 and I3242_07160.
- L-Tryptophan [extracellular] + H+ [extracellular] <=> H+ [cytosol] + L-Tryptophan [cytosol]. L-tryptophan reversible transport via proton symport, encoded by I3242_09640.
- L-Phenylalanine [extracellular] + H+ [extracellular] <=> H+ [cytosol] + L-Phenylalanine [cytosol]. Phenylalanine transport via proton symport, encoded by I3242_09640.
- L-Tyrosine [extracellular] + H+ [extracellular] <=> H+ [cytosol] + L-Tyrosine [cytosol]. tyrosine transport via proton symport, encoded by I3242_09640.
- L-Cysteine [extracellular] + H+ [extracellular] => H+ [cytosol] + L-Cysteine [cytosol]. L-cysteine transport via proton symport, no gene assigned.
- L-Arginine [extracellular] + ATP [cytosol] + H2O [cytosol] => ADP [cytosol] + H+ [cytosol] + Phosphate [cytosol] + L-Arginine [cytosol]. L-arginine transport via ABC system (EC 3.6.3.21), encoded by I3242_02250 and I3242_02245 and I3242_02240 and I3242_02235.
- L-Arginine [extracellular] + H+ [extracellular] <=> H+ [cytosol] + L-Arginine [cytosol]. L arginine reversible transport via proton symport, encoded by I3242_02390.
- L-Lysine [extracellular] => L-Lysine [cytosol]. L-lysine transport via diffusion, no gene assigned.
- L-Serine [extracellular] + H+ [extracellular] => H+ [cytosol] + L-Serine [cytosol]. L-serine reversible transport via proton symport, encoded by I3242_09620.
- Glycine [extracellular] + H+ [extracellular] => H+ [cytosol] + Glycine [cytosol]. glycine reversible transport via proton symport, encoded by I3242_09620.
- L-Alanine [extracellular] + H+ [extracellular] => H+ [cytosol] + L-Alanine [cytosol]. L-alanine reversible transport via proton symport, encoded by I3242_09620.
- L-Aspartate [extracellular] + H+ [extracellular] => L-Aspartate [cytosol] + H+ [cytosol]. L-aspartate reversible transport via proton symport, no gene assigned.
- H2O [cytosol] + Nicotinamide adenine dinucleotide [cytosol] + 6 ATP [cytosol] + Nicotinamide adenine dinucleotide phosphate - reduced [cytosol] + 2 5-Phospho-alpha-D-ribose 1-diphosphate [cytosol] + Pantethine [extracellular] + H+ [extracellular] + Nicotinamide [extracellular] + L-Aspartate [cytosol] + Fumarate [cytosol] + Dihydroxyacetone phosphate [cytosol] => 2 H+ [cytosol] + 2 AMP [cytosol] + Ammonium [cytosol] + 2 Nicotinate D-ribonucleotide [cytosol] + 5 Diphosphate [cytosol] + 2 Nicotinamide adenine dinucleotide phosphate [cytosol] + Pantetheine [cytosol] + 3 ADP [cytosol] + Coenzyme A [cytosol] + Succinate [cytosol] + Phosphate [cytosol] + CO2 [cytosol]. Lumped reaction for: Pseudo_Group_49, NNAT, NADTRHD, NADS1, NAPRT, Pseudo_Group_7, Pseudo_Group_8, Pseudo_Group_48, no gene assigned.
- Cob(I)alamin [extracellular] + ATP [cytosol] + H2O [cytosol] => ADP [cytosol] + H+ [cytosol] + Phosphate [cytosol] + Cob(I)alamin [cytosol]. Cob(I)alamin transport via ABC system (EC 3.6.3.33), no gene assigned.
- H2O [extracellular] <=> H2O [cytosol]. H2O transport via diffusion, no gene assigned.
- CO2 [extracellular] <=> CO2 [cytosol]. CO2 transporter via diffusion, no gene assigned.
- Hydrogen sulfide [extracellular] <=> Hydrogen sulfide [cytosol]. h2s transport (diffusion), no gene assigned.
- Menaquinone 4 [extracellular] <=> Menaquinone 4 [cytosol]. Menaquinone-4 transport, no gene assigned.
- Nicotinate [extracellular] => Nicotinate [cytosol]. Nicotinic acid transport, encoded by I3242_06400.
- H+ [extracellular] + Acetate [extracellular] <=> H+ [cytosol] + Acetate [cytosol]. acetate reversible transport via proton symport, no gene assigned.
- Calcium [extracellular] + ATP [cytosol] + H2O [cytosol] => ADP [cytosol] + H+ [cytosol] + Phosphate [cytosol] + Calcium [cytosol]. calcium transport via ABC system (EC 3.6.3.8), encoded by I3242_03020.
- H+ [extracellular] + Sodium [cytosol] => Sodium [extracellular] + H+ [cytosol]. sodium transport out via proton antiport, encoded by I3242_09875 or I3242_03525 or I3242_02585.
- Sodium [extracellular] + L-Proline [extracellular] => L-Proline [cytosol] + Sodium [cytosol]. Na+/Proline-L symporter, encoded by I3242_00225.
- L-Proline [extracellular] + H+ [extracellular] => H+ [cytosol] + L-Proline [cytosol]. L-proline reversible transport via proton symport, encoded by I3242_07505.
- Shikimate [extracellular] + H+ [extracellular] <=> H+ [cytosol] + Shikimate [cytosol]. shikimate transport in via proton symport, encoded by I3242_00565.
- Acetaldehyde [extracellular] <=> Acetaldehyde [cytosol]. acetaldehyde transport via diffusion, no gene assigned.
- Nicotinamide adenine dinucleotide [cytosol] + H+ [extracellular] + Ethanol [extracellular] <=> 2 H+ [cytosol] + Nicotinamide adenine dinucleotide - reduced [cytosol] + Acetaldehyde [cytosol]. Lumped reaction for: ALCD2x, ETOHt2r, no gene assigned.
- L-Methionine [extracellular] + ATP [cytosol] + H2O [cytosol] => ADP [cytosol] + H+ [cytosol] + Phosphate [cytosol] + L-Methionine [cytosol]. L-methionine transport via ABC system, encoded by I3242_03435 and I3242_03445 and I3242_03440.
- Biotin [extracellular] + ATP [cytosol] + H2O [cytosol] => ADP [cytosol] + H+ [cytosol] + Phosphate [cytosol] + Biotin [cytosol]. biotin transport via ABC system, encoded by I3242_09050 and I3242_07320.
- Thiamin [extracellular] + ATP [cytosol] + H2O [cytosol] => ADP [cytosol] + H+ [cytosol] + Phosphate [cytosol] + Thiamin [cytosol]. thiamine transport via ABC system, encoded by I3242_02845 and I3242_02840 and I3242_02835.
- Riboflavin [extracellular] + ATP [cytosol] + H2O [cytosol] => ADP [cytosol] + H+ [cytosol] + Phosphate [cytosol] + Riboflavin [cytosol]. riboflavin transport (ATP-dependent), encoded by I3242_07345 and I3242_07350.
- Cu2+ [extracellular] + ATP [cytosol] + H2O [cytosol] => ADP [cytosol] + H+ [cytosol] + Phosphate [cytosol] + Cu2+ [cytosol]. copper (Cu+2) ABC transporter (EC 3.6.3.4), encoded by I3242_01165.
- 4-Aminobenzoate [extracellular] + H+ [extracellular] <=> H+ [cytosol] + 4-Aminobenzoate [cytosol]. 4-Aminobenzoate transport via symport, no gene assigned.
- D-Xylose [extracellular] + 2 ATP [cytosol] + H2O [cytosol] => 2 ADP [cytosol] + 2 H+ [cytosol] + Phosphate [cytosol] + D-Xylulose 5-phosphate [cytosol]. Lumped reaction for: XYLabc, XYLK, XYLI1, no gene assigned.
- beta-D-galactopyranosyl-(1-3)-2-acetamido-2-deoxy-D-glucopyranose [extracellular] + ATP [cytosol] + H2O [cytosol] => ADP [cytosol] + H+ [cytosol] + alpha-D-Galactose 1-phosphate [cytosol] + N-Acetyl-D-glucosamine [cytosol]. Lumped reaction for: LNBabc, LNBP_new, no gene assigned.
- 2 UDP-N-acetyl-D-glucosamine [cytosol] + 2 ATP [cytosol] + beta-D-galactopyranosyl-(1-3)-2-acetamido-2-deoxy-D-galactose [extracellular] + H2O [cytosol] => 2 UDP-N-acetyl-D-galactosamine [cytosol] + 2 ADP [cytosol] + 2 H+ [cytosol] + alpha-D-Galactose 1-phosphate [cytosol] + N-Acetyl-D-glucosamine 1-phosphate [cytosol]. Lumped reaction for: UAG4E, ACGALK, GNBP_new, GNBabc, UGLT_new, no gene assigned.
- H+ [extracellular] + ATP [cytosol] + H2O [cytosol] => 2 H+ [cytosol] + ADP [cytosol] + Phosphate [cytosol]. Lumped reaction for: CD2t3, CD2abcpp, no gene assigned.
- Sodium [extracellular] + H+ [extracellular] => Sodium [cytosol] + H+ [cytosol]. Lumped reaction for: BILEt4, BILEt_new, no gene assigned.
- H+ [cytosol] + Nicotinamide adenine dinucleotide phosphate - reduced [cytosol] + Hydrogen peroxide [extracellular] => Nicotinamide adenine dinucleotide phosphate [cytosol] + 2 H2O [cytosol]. Lumped reaction for: TRDR, Pseudo_Group_12, no gene assigned.
- Co2+ [extracellular] <=> Co2+ [cytosol]. cobalt (Co+2) transport via diffusion, encoded by I3242_06030.
- H+ [extracellular] + Co2+ [cytosol] => Co2+ [extracellular] + H+ [cytosol]. Cobalt (Co+2) transport out via proton antiport (periplasm), encoded by I3242_06730.
- zinc [extracellular] + ATP [cytosol] + H2O [cytosol] => ADP [cytosol] + H+ [cytosol] + Phosphate [cytosol] + zinc [cytosol]. zinc transport via ABC system, encoded by I3242_03225 and I3242_03220 and I3242_03230.
- H+ [extracellular] + zinc [cytosol] => zinc [extracellular] + H+ [cytosol]. Zinc (Zn+2) transport out via proton antiport (periplasm), encoded by I3242_06730.

Genes: I3242_07400, I3242_07395, I3242_07390, I3242_07385, I3242_08500, I3242_09855, I3242_09850, I3242_09845, I3242_09955, I3242_07745, I3242_07010, I3242_00555, I3242_02305, I3242_02300, I3242_02280, I3242_02275, I3242_01825, I3242_08175, I3242_08165, I3242_08160, I3242_08155, I3242_07465, I3242_07460, I3242_07455, I3242_07470, I3242_07770, I3242_03765, I3242_03665, I3242_00645, I3242_08950, I3242_03490, I3242_00505, I3242_06030, I3242_01030, I3242_01870, I3242_00945, I3242_00935, I3242_00930, I3242_00940, I3242_00950, I3242_00955, I3242_04080, I3242_02980, I3242_02975, I3242_09995, I3242_09490, I3242_01545, I3242_01550, I3242_01555, I3242_01560, I3242_03695, I3242_08055, I3242_08050, I3242_08045, I3242_08040, I3242_08035, I3242_07175, I3242_07170, I3242_07165, I3242_07160, I3242_09640, I3242_05750, I3242_08305, I3242_02250, I3242_02245, I3242_02240, I3242_02235, I3242_02390, I3242_09620, I3242_06400, I3242_03020, I3242_03225, I3242_03220, I3242_03230, I3242_09875, I3242_03525, I3242_02585, I3242_00225, I3242_07505, I3242_00565, I3242_03435, I3242_03445, I3242_03440, I3242_09050, I3242_07320, I3242_02845, I3242_02840, I3242_02835, I3242_07345, I3242_07350, I3242_01165, I3242_06730